Pentose phosphate pathway in Chryseobacterium indologenes
Subsystem of 253.52 (emmamglass/ProbioticsAndWomensHealth), a genome-scale metabolic model of Chryseobacterium indologenes. It holds 18 reactions and 25 genes.
The model file names no subsystems; reactions are grouped by the subsystem or pathway that their identifiers have in BiGG, VMH, KEGG or MetaCyc, so a group may be only a fragment of its pathway.
Identifiers like hma:pNG7073 are KEGG genes, often of other species, which seem to stand in for this genome's matching genes.

- Q + ALPHA-D-GLUCOSE ⇌ Gluconolactone + QH2 in the cytosol. D-glucose:ubiquinone oxidoreductase (EC 1.1.5.2), encoded by hma:pNG7073 or rba:RB10127.
- H2O + Gluconolactone ⇌ GLCN + H+ in the cytosol. D-Glucono-1,5-lactone lactonohydrolase (EC 3.1.1.17), encoded by psl:Psta_4204 or cio:CEQ15_01855.
- NADP + beta-D-Glucose ⇌ NADPH + H+ + Gluconolactone in the cytosol. beta-D-Glucose:NADP+ 1-oxoreductase (EC 1.1.1.119, 1.1.1.47), encoded by cio:CEQ15_22375.
- NAD + beta-D-Glucose ⇌ NADH + H+ + Gluconolactone in the cytosol. beta-D-Glucose:NAD+ 1-oxoreductase (EC 1.1.1.118, 1.1.1.47), encoded by cio:CEQ15_22375.
- D-Ribose + ATP ⇌ ribose-5-phosphate + ADP + H+ in the cytosol. Ribokinase (EC 2.7.1.15), encoded by cio:CEQ15_13665 or pvl:AOB99_08105.
- ribose-5-phosphate ⇌ D-Ribulose5-phosphate in the cytosol. 5-phosphoribose isomerase (EC 5.3.1.6), encoded by pcay:FRD00_24375 or cio:CEQ15_18140.
- NADP + 6-Phospho-D-gluconate ⇌ NADPH + CO2 + D-Ribulose5-phosphate in the cytosol. Phosphogluconate Dehydrogenase (Decarboxylating) (EC 1.1.1.351, 1.1.1.44), encoded by snu:SPNA45_01674 or cio:CEQ15_08525.
- D-Ribulose5-phosphate ⇌ D-Xylulose5-phosphate in the cytosol. Erythrose-4-Phosphate Epimerase (EC 5.1.3.1), encoded by cio:CEQ15_04755.
- D-Xylulose5-phosphate + alpha-D-Ribose 5-phosphate ⇌ Sedoheptulose7-phosphate + Glyceraldehyde3-phosphate in the cytosol. Transketolase (EC 2.2.1.1), encoded by cio:CEQ15_22795 or apv:Apar_0129 or cio:CEQ15_22805.
- D-Xylulose5-phosphate + D-Erythrose4-phosphate ⇌ Glyceraldehyde3-phosphate + 6-O-phosphonato-beta-D-fructofuranose in the cytosol. D-Fructose 6-phosphate:D-glyceraldehyde-3-phosphate glycolaldehyde transferase (EC 2.2.1.1), encoded by cio:CEQ15_22795 or apv:Apar_0129 or cio:CEQ15_22805.
- deoxyribose-5-phosphate ⇌ Acetaldehyde + Glyceraldehyde3-phosphate in the cytosol. 2-Deoxy-D-Ribose-5-Phosphate Acetaldehyde-Lyase (D-Glyceraldehyde-3-Phosphate-Forming) (EC 4.1.2.4), encoded by cio:CEQ15_14790 or tid:Thein_0176.
- Glyceraldehyde3-phosphate + Sedoheptulose7-phosphate ⇌ D-fructose-6-phosphate + D-Erythrose4-phosphate in the cytosol. Transaldolase (EC 2.2.1.2), encoded by cio:CEQ15_08160.
- ATP + ribose-5-phosphate ⇌ AMP + H+ + PRPP in the cytosol. 5-phosphoribose pyrophosphorylase (EC 2.7.6.1), encoded by cio:CEQ15_18995.
- deoxyribose-5-phosphate + ADP + H+ ⇌ Thyminose + ATP in the cytosol. Deoxyribokinase (EC 2.7.1.15), encoded by cio:CEQ15_13665 or pvl:AOB99_08105.
- Ribose 1-phosphate ⇌ alpha-D-Ribose 5-phosphate in the cytosol. Phosphoglucomutase (EC 5.4.2.2, 5.4.2.7), encoded by stur:STURON_00823 or cio:CEQ15_07390.
- ATP + Glycerate ⇌ ADP + H+ + 2-Phospho-D-glycerate in the cytosol. ATP:(R)-glycerate 2-phosphotransferase (EC 2.7.1.-, 2.7.1.165, 2.7.1.31), encoded by caer:CSV91_07250.
- NADP + beta-D-Glucose 6-phosphate ⇌ NADPH + H+ + 6-phospho-D-glucono-1-5-lactone in the cytosol. 6-phosphoglucose dehydrogenase (EC 1.1.1.49), encoded by cio:CEQ15_08520.
- 6-phospho-D-glucono-1-5-lactone + H2O ⇌ 6-Phospho-D-gluconate + H+ in the cytosol. 6-Phosphogluconolactonase (EC 3.1.1.31), encoded by scc:Spico_0154 or cio:CEQ15_08515.